One subsystem of Lactobacillus delbrueckii ZN7a-9 (Tjmoutinho/Lactobacillus), a genome-scale metabolic model of Lactobacillus delbrueckii: 4 reactions and 2 genes.
The model file names no subsystems; reactions are grouped by the subsystem or pathway that their identifiers have in BiGG, VMH, KEGG or MetaCyc, so a group may be only a fragment of its pathway.

1. L-Isoleucine:2-oxoglutarate aminotransferase, EC 2.6.1.42
   2-Oxoglutarate + L-Isoleucine <=> L-Glutamate + 3MOP  (cytosol)
   Genes: 1217420_._3_._peg_._141

2. L-Valine:2-oxoglutarate aminotransferase, EC 2.6.1.42, 2.6.1.6
   2-Oxoglutarate + L-Valine <=> L-Glutamate + 3-Methyl-2-oxobutanoate  (cytosol)
   Genes: 1217420_._3_._peg_._141

3. L-Leucine:2-oxoglutarate aminotransferase, EC 2.6.1.42, 2.6.1.6, 2.6.1.67
   2-Oxoglutarate + L-Leucine <=> L-Glutamate + 4MOP  (cytosol)
   Genes: 1217420_._3_._peg_._141

4. acetyl-CoA:propanoyl-CoA 2-C-acetyltransferase, EC 2.3.1.16, 2.3.1.9
   Acetyl-CoA + Propionyl-CoA <=> CoA + 2-Methylacetoacetyl-CoA  (cytosol)
   Genes: 1217420_._3_._peg_._320

Genes: 1217420_._3_._peg_._141, 1217420_._3_._peg_._320

Subsystem: Valine, leucine and isoleucine degradation